# Phosphatidylethanolamine Biosynthesis PE(20:0/22:5(7Z,10Z,13Z,16Z,19Z)) (SMP0015428, PW016300)

Organism: Homo sapiens
Category: Metabolite Pathway / Metabolic

## Description
Phosphatidylethanolamines (PE) are a class of phospholipids that incorporate a phosphoric acid headgroup into a diacylglycerol backbone. They are the second most abundant phospholipid in eukaryotic cell membranes, and contrary to phosphatidylcholine, it is concentrated with phosphatidylserine in the cell membrane's inner leaflet. In Homo sapiens, there exist two phosphatidylethanolamine biosynthesis pathways. In the visualization, all enzymes that are dark green in colour are membrane-localized. The first pathway synthesizes phosphatidylethanolamine from ethanolamine via the Kennedy pathway. First, the cytosol-localized enzyme choline/ethanolamine kinase catalyzes the conversion of choline into phosphocholine. Second, choline-phosphate cytidylyltransferase, localized to the endoplasmic reticulum membrane, catalyzes the conversion of phosphocholine to CDP-choline. Last, choline/ethanolaminephosphotransferase catalyzes phosphatidylcholine biosynthesis from CDP-choline. It requires either magnesium or manganese ions as cofactors. Phosphatidylethanolamine is also synthesized from phosphatidylserine at the mitochondrial inner membrane by phosphatidylserine decarboxylase. Phosphatidylserine, itself, is synthesized using a base-exchange reaction with phosphatidylcholine. This reaction is catalyzed by phosphatidylserine synthase which is located in the endoplasmic reticulum membrane.

## Steps
1. PC(20:0/22:5(7Z,10Z,13Z,16Z,19Z)) + L-Serine => Choline + PS(20:0/22:5(7Z,10Z,13Z,16Z,19Z)); enzyme: Phosphatidylserine synthase 1 (PTDSS1); EC 2.7.8.-
2. PS(20:0/22:5(7Z,10Z,13Z,16Z,19Z)) => Carbon dioxide + PE(20:0/22:5(7Z,10Z,13Z,16Z,19Z)); enzyme: Phosphatidylserine decarboxylase proenzyme (PISD)
3. Ethanolamine + Adenosine triphosphate => Adenosine diphosphate + Hydrogen Ion + O-Phosphoethanolamine; enzyme: Choline kinase alpha (CHKA); EC 2.7.1.82
4. Cytidine triphosphate + O-Phosphoethanolamine => CDP-Ethanolamine + Pyrophosphate; enzyme: Ethanolamine-phosphate cytidylyltransferase (PCYT2); EC 2.7.7.14
5. DG(20:0/22:5(7Z,10Z,13Z,16Z,19Z)/0:0) + CDP-Ethanolamine => Cytidine monophosphate + PE(20:0/22:5(7Z,10Z,13Z,16Z,19Z)); enzyme: Choline/ethanolaminephosphotransferase 1 (CEPT1)

## Linked pathways
Phosphatidylcholine Biosynthesis via PC(20:0/22:5(7Z,10Z,13Z,16Z,19Z))

## Proteins
Phosphatidylserine synthase 1 (PTDSS1, P48651); Phosphatidylserine decarboxylase proenzyme (PISD, Q9UG56); Ethanolamine-phosphate cytidylyltransferase (PCYT2, Q99447); Choline/ethanolaminephosphotransferase 1 (CEPT1, Q9Y6K0); Choline kinase alpha (CHKA, P35790)

## Metabolites
Adenosine diphosphate; Adenosine triphosphate; CDP-Ethanolamine; Carbon dioxide; Choline; Cytidine monophosphate; Cytidine triphosphate; DG(20:0/22:5(7Z,10Z,13Z,16Z,19Z)/0:0); Ethanolamine; Hydrogen Ion; L-Serine; O-Phosphoethanolamine; PC(20:0/22:5(7Z,10Z,13Z,16Z,19Z)); PE(20:0/22:5(7Z,10Z,13Z,16Z,19Z)); PS(20:0/22:5(7Z,10Z,13Z,16Z,19Z)); Pyrophosphate

## References
PMID 22791820, PMID 10893425, PMID 19915674, PMID 1618328, PMID 16554811, PMID 15489334, PMID 9083101, PMID 14702039